# Microbial metabolism in diverse environments - Altererythrobacter sp. B11 (part 1 of 2)
KEGG pathway alb01120
Organism: Altererythrobacter sp. B11 (Prokaryotes > Bacteria > Alphaproteobacteria > Altererythrobacter)
Genes are placed on KEGG's reference pathway by orthology. The organism may not use every step.
Class: Pathway map

## Benzoate degradation, benzoate => catechol / methylbenzoate => methylcatechol (module M00551, complete in this genome)
(1) Benzoate <=> (1R,6S)-1,6-Dihydroxycyclohexa-2,4-diene-1-carboxylate. Benzoate + NADH + H+ + Oxygen <=> (1R,6S)-1,6-Dihydroxycyclohexa-2,4-diene-1-carboxylate + NAD+ (R05621, EC 1.14.12.10). Catalysed by benzoate/toluate 1,2-dioxygenase subunit alpha: AEB_P2437; benzoate/toluate 1,2-dioxygenase subunit beta: AEB_P2436; benzoate/toluate 1,2-dioxygenase reductase component: AEB_P2435.
(2) (1R,6S)-1,6-Dihydroxycyclohexa-2,4-diene-1-carboxylate <=> Catechol. (1R,6S)-1,6-Dihydroxycyclohexa-2,4-diene-1-carboxylate + NAD+ <=> Catechol + NADH + CO2 + H+ (R00813, EC 1.3.1.25). Catalysed by dihydroxycyclohexadiene carboxylate dehydrogenase: AEB_P2434.
(3) New starting compound: Toluate <=> cis-1,2-Dihydroxy-4-methylcyclohexa-3,5-diene-1-carboxylate. Toluate + Oxygen + NADH + H+ <=> cis-1,2-Dihydroxy-4-methylcyclohexa-3,5-diene-1-carboxylate + NAD+ (R05290, EC 1.14.12.-). Catalysed by benzoate/toluate 1,2-dioxygenase subunit alpha: AEB_P2437; benzoate/toluate 1,2-dioxygenase subunit beta: AEB_P2436; benzoate/toluate 1,2-dioxygenase reductase component: AEB_P2435.
(4) cis-1,2-Dihydroxy-4-methylcyclohexa-3,5-diene-1-carboxylate <=> 4-Methylcatechol. cis-1,2-Dihydroxy-4-methylcyclohexa-3,5-diene-1-carboxylate + NAD+ <=> 4-Methylcatechol + CO2 + NADH + H+ (R05292, EC 1.3.1.67). Catalysed by dihydroxycyclohexadiene carboxylate dehydrogenase: AEB_P2434.
(5) New starting compound: o-Toluate <=> 1,2-Dihydroxy-6-methylcyclohexa-3,5-dienecarboxylate. o-Toluate + Oxygen + NADH + H+ <=> 1,2-Dihydroxy-6-methylcyclohexa-3,5-dienecarboxylate + NAD+ (R05428, EC 1.14.12.-). Catalysed by benzoate/toluate 1,2-dioxygenase subunit alpha: AEB_P2437; benzoate/toluate 1,2-dioxygenase subunit beta: AEB_P2436; benzoate/toluate 1,2-dioxygenase reductase component: AEB_P2435.
(6) 1,2-Dihydroxy-6-methylcyclohexa-3,5-dienecarboxylate <=> 2,3-Dihydroxytoluene. 1,2-Dihydroxy-6-methylcyclohexa-3,5-dienecarboxylate + NAD+ <=> 2,3-Dihydroxytoluene + NADH + CO2 + H+ (R05314, EC 1.3.1.68). Catalysed by dihydroxycyclohexadiene carboxylate dehydrogenase: AEB_P2434.
(7) New starting compound: m-Methylbenzoate <=> 1,6-Dihydroxy-5-methylcyclohexa-2,4-dienecarboxylate. m-Methylbenzoate + NADH + Oxygen + H+ <=> 1,6-Dihydroxy-5-methylcyclohexa-2,4-dienecarboxylate + NAD+ (R05665, EC 1.14.12.-). Catalysed by benzoate/toluate 1,2-dioxygenase subunit alpha: AEB_P2437; benzoate/toluate 1,2-dioxygenase subunit beta: AEB_P2436; benzoate/toluate 1,2-dioxygenase reductase component: AEB_P2435.
(8) 1,6-Dihydroxy-5-methylcyclohexa-2,4-dienecarboxylate <=> 2,3-Dihydroxytoluene. 1,6-Dihydroxy-5-methylcyclohexa-2,4-dienecarboxylate + NAD+ <=> 2,3-Dihydroxytoluene + CO2 + NADH + H+ (R05309, EC 1.3.1.-). Catalysed by dihydroxycyclohexadiene carboxylate dehydrogenase: AEB_P2434.

## Ectoine biosynthesis, aspartate => ectoine (module M00033, complete in this genome)
(1) L-Aspartate <=> 4-Phospho-L-aspartate. ATP + L-Aspartate <=> ADP + 4-Phospho-L-aspartate (R00480, EC 2.7.2.4). Catalysed by aspartate kinase: AEB_P0217, AEB_P3388.
(2) 4-Phospho-L-aspartate <=> L-Aspartate 4-semialdehyde. L-Aspartate 4-semialdehyde + Orthophosphate + NADP+ <=> 4-Phospho-L-aspartate + NADPH + H+ (R02291, EC 1.2.1.11). Catalysed by aspartate-semialdehyde dehydrogenase: AEB_P1563.
(3) L-Aspartate 4-semialdehyde <=> L-2,4-Diaminobutanoate. L-Glutamate + L-Aspartate 4-semialdehyde <=> 2-Oxoglutarate + L-2,4-Diaminobutanoate (R06977, EC 2.6.1.76). Catalysed by diaminobutyrate-2-oxoglutarate transaminase: AEB_P3385.
(4) L-2,4-Diaminobutanoate <=> N(gamma)-Acetyldiaminobutyrate. L-2,4-Diaminobutanoate + Acetyl-CoA <=> N(gamma)-Acetyldiaminobutyrate + CoA (R06978, EC 2.3.1.178). Catalysed by L-2,4-diaminobutyric acid acetyltransferase: AEB_P3384.
(5) N(gamma)-Acetyldiaminobutyrate <=> Ectoine. N(gamma)-Acetyldiaminobutyrate <=> H2O + Ectoine (R06979, EC 4.2.1.108). Catalysed by L-ectoine synthase: AEB_P3386.

## Pentose phosphate pathway, non-oxidative phase, fructose-6P => ribose-5P (module M00007, complete in this genome)
(1) D-Fructose 6-phosphate + D-Glyceraldehyde 3-phosphate <=> D-Erythrose 4-phosphate + D-Xylulose 5-phosphate (R01067, EC 2.2.1.1). Catalysed by transketolase: AEB_P1794.
(2) D-Erythrose 4-phosphate + D-Fructose 6-phosphate <=> Sedoheptulose 7-phosphate + D-Glyceraldehyde 3-phosphate. Sedoheptulose 7-phosphate + D-Glyceraldehyde 3-phosphate <=> D-Erythrose 4-phosphate + D-Fructose 6-phosphate (R08575, EC 2.2.1.2). Catalysed by transaldolase: AEB_P2837.
(3) Sedoheptulose 7-phosphate + D-Glyceraldehyde 3-phosphate <=> D-Ribose 5-phosphate + D-Xylulose 5-phosphate (R01641, EC 2.2.1.1). Catalysed by transketolase: AEB_P1794.
(4) D-Xylulose 5-phosphate <=> D-Ribulose 5-phosphate. D-Ribulose 5-phosphate <=> D-Xylulose 5-phosphate (R01529, EC 5.1.3.1). Catalysed by ribulose-phosphate 3-epimerase: AEB_P0387.
(5) D-Ribulose 5-phosphate <=> D-Ribose 5-phosphate. D-Ribose 5-phosphate <=> D-Ribulose 5-phosphate (R01056, EC 5.3.1.6). Catalysed by ribose 5-phosphate isomerase B: AEB_P1879.

## Entner-Doudoroff pathway, glucose-6P => glyceraldehyde-3P + pyruvate (module M00008, complete in this genome)
(1) beta-D-Glucose 6-phosphate <=> D-Glucono-1,5-lactone 6-phosphate. beta-D-Glucose 6-phosphate + NADP+ <=> D-Glucono-1,5-lactone 6-phosphate + NADPH + H+ (R02736, EC 1.1.1.363, 1.1.1.49). Catalysed by glucose-6-phosphate 1-dehydrogenase: AEB_P1251.
(2) D-Glucono-1,5-lactone 6-phosphate <=> 6-Phospho-D-gluconate. D-Glucono-1,5-lactone 6-phosphate + H2O <=> 6-Phospho-D-gluconate (R02035, EC 3.1.1.31). Catalysed by 6-phosphogluconolactonase: AEB_P3498; 6-phosphogluconolactonase: AEB_P2696.
(3) 6-Phospho-D-gluconate <=> 2-Dehydro-3-deoxy-6-phospho-D-gluconate. 6-Phospho-D-gluconate <=> 2-Dehydro-3-deoxy-6-phospho-D-gluconate + H2O (R02036, EC 4.2.1.12). Catalysed by phosphogluconate dehydratase: AEB_P1250.
(4) 2-Dehydro-3-deoxy-6-phospho-D-gluconate <=> D-Glyceraldehyde 3-phosphate + Pyruvate (R05605, EC 4.1.2.14). Catalysed by 2-dehydro-3-deoxyphosphogluconate aldolase / (4S)-4-hydroxy-2-oxoglutarate aldolase: AEB_P1248.

## Catechol ortho-cleavage, catechol => 3-oxoadipate (module M00568, complete in this genome)
(1) Catechol <=> cis,cis-Muconate. Catechol + Oxygen <=> cis,cis-Muconate (R00817, EC 1.13.11.1). Catalysed by catechol 1,2-dioxygenase: AEB_P2438.
(2) cis,cis-Muconate <=> (S)-5-Oxo-2,5-dihydrofuran-2-acetate (R06989, EC 5.5.1.1). Catalysed by muconate cycloisomerase: AEB_P2440.
(3) (S)-5-Oxo-2,5-dihydrofuran-2-acetate <=> 2-Oxo-2,3-dihydrofuran-5-acetate (R06990, EC 5.3.3.4). Catalysed by muconolactone D-isomerase: AEB_P2439.
(4) 2-Oxo-2,3-dihydrofuran-5-acetate <=> 3-Oxoadipate. 2-Oxo-2,3-dihydrofuran-5-acetate + H2O <=> 3-Oxoadipate (R02991, EC 3.1.1.24). Catalysed by 3-oxoadipate enol-lactonase: AEB_P2430.

## Phosphate acetyltransferase-acetate kinase pathway, acetyl-CoA => acetate (module M00579, complete in this genome)
(1) Acetyl-CoA <=> Acetyl phosphate. Acetyl-CoA + Orthophosphate <=> CoA + Acetyl phosphate (R00230, EC 2.3.1.8). Catalysed by phosphate acetyltransferase: AEB_P3089.
(2) Acetyl phosphate <=> Acetate. ATP + Acetate <=> ADP + Acetyl phosphate (R00315, EC 2.7.2.1). Catalysed by acetate kinase: AEB_P3088.

## CAM (Crassulacean acid metabolism), dark (module M00168, complete in this genome)
(1) Phosphoenolpyruvate + CO2 <=> Oxaloacetate. Orthophosphate + Oxaloacetate <=> H2O + Phosphoenolpyruvate + CO2 (R00345, EC 4.1.1.31). Catalysed by phosphoenolpyruvate carboxylase: AEB_P1247.
(2) Oxaloacetate <=> (S)-Malate. (S)-Malate + NAD+ <=> Oxaloacetate + NADH + H+ (R00342, EC 1.1.1.37). Catalysed by malate dehydrogenase: AEB_P1662.

## CAM (Crassulacean acid metabolism), light (module M00169, complete in this genome)
(1) (S)-Malate <=> Pyruvate + CO2. (S)-Malate + NADP+ <=> Pyruvate + CO2 + NADPH + H+ (R00216, EC 1.1.1.40). Catalysed by malate dehydrogenase (oxaloacetate-decarboxylating)(NADP+): AEB_P0761.
(2) Pyruvate <=> Phosphoenolpyruvate. ATP + Pyruvate + Orthophosphate <=> AMP + Phosphoenolpyruvate + Diphosphate (R00206, EC 2.7.9.1). Catalysed by pyruvate, orthophosphate dikinase: AEB_P2210.

## Reductive pentose phosphate cycle (Calvin cycle) (module M00165, partly present)
(1) CO2 + D-Ribulose 1,5-bisphosphate <=> 3-Phospho-D-glycerate. Reaction R00024. No gene is listed for this step.
(2) 3-Phospho-D-glycerate <=> 3-Phospho-D-glyceroyl phosphate. ATP + 3-Phospho-D-glycerate <=> ADP + 3-Phospho-D-glyceroyl phosphate (R01512, EC 2.7.2.3). Catalysed by phosphoglycerate kinase: AEB_P1797, AEB_P2680.
(3) 3-Phospho-D-glyceroyl phosphate <=> D-Glyceraldehyde 3-phosphate. D-Glyceraldehyde 3-phosphate + Orthophosphate + NAD+ <=> 3-Phospho-D-glyceroyl phosphate + NADH + H+ (R01061, EC 1.2.1.12, 1.2.1.59). Catalysed by glyceraldehyde 3-phosphate dehydrogenase (phosphorylating): AEB_P1795; glyceraldehyde-3-phosphate dehydrogenase (NAD(P)+) (phosphorylating): AEB_P2665. Alternatively: D-Glyceraldehyde 3-phosphate + Orthophosphate + NADP+ <=> 3-Phospho-D-glyceroyl phosphate + NADPH + H+ (R01063, EC 1.2.1.59). Catalysed by glyceraldehyde-3-phosphate dehydrogenase (NAD(P)+) (phosphorylating): AEB_P2665.
(4) D-Glyceraldehyde 3-phosphate <=> Glycerone phosphate (R01015, EC 5.3.1.1). Catalysed by triosephosphate isomerase (TIM): AEB_P2174.
(5) D-Glyceraldehyde 3-phosphate + Glycerone phosphate <=> D-Fructose 1,6-bisphosphate. D-Fructose 1,6-bisphosphate <=> Glycerone phosphate + D-Glyceraldehyde 3-phosphate (R01068, EC 4.1.2.13). Catalysed by fructose-bisphosphate aldolase, class I: AEB_P1798, AEB_P2655.
(6) D-Fructose 1,6-bisphosphate <=> D-Fructose 6-phosphate. D-Fructose 1,6-bisphosphate + H2O <=> D-Fructose 6-phosphate + Orthophosphate (R00762, EC 3.1.3.11). Catalysed by fructose-1,6-bisphosphatase I: AEB_P1122; fructose-1,6-bisphosphatase II / sedoheptulose-1,7-bisphosphatase: AEB_P0696.
(7) D-Fructose 6-phosphate + D-Glyceraldehyde 3-phosphate <=> D-Erythrose 4-phosphate + D-Xylulose 5-phosphate. Reaction R01067 (AEB_P1794), as in step 1 of module M00007.
(8) D-Erythrose 4-phosphate + Glycerone phosphate <=> Sedoheptulose 1,7-bisphosphate. Sedoheptulose 1,7-bisphosphate <=> Glycerone phosphate + D-Erythrose 4-phosphate (R01829, EC 4.1.2.13). Catalysed by fructose-bisphosphate aldolase, class I: AEB_P1798, AEB_P2655.
(9) From the product of step 7: D-Erythrose 4-phosphate + D-Fructose 6-phosphate <=> Sedoheptulose 7-phosphate + D-Glyceraldehyde 3-phosphate. Reaction R08575 (AEB_P2837), as in step 2 of module M00007.
(10) From the product of step 8: Sedoheptulose 1,7-bisphosphate <=> Sedoheptulose 7-phosphate. Sedoheptulose 1,7-bisphosphate + H2O <=> Sedoheptulose 7-phosphate + Orthophosphate (R01845, EC 3.1.3.11, 3.1.3.37). Catalysed by fructose-1,6-bisphosphatase II / sedoheptulose-1,7-bisphosphatase: AEB_P0696.
(11) Sedoheptulose 7-phosphate + D-Glyceraldehyde 3-phosphate <=> D-Ribose 5-phosphate + D-Xylulose 5-phosphate. Reaction R01641 (AEB_P1794), as in step 3 of module M00007.
(12) D-Ribose 5-phosphate <=> D-Ribulose 5-phosphate. Reaction R01056 (AEB_P1879), as in step 5 of module M00007.
(13) From the product of step 11: D-Xylulose 5-phosphate <=> D-Ribulose 5-phosphate. Reaction R01529 (AEB_P0387), as in step 4 of module M00007.
(14) D-Ribulose 5-phosphate <=> D-Ribulose 1,5-bisphosphate. Reaction R01523. No gene is listed for this step.

## Reductive citrate cycle (Arnon-Buchanan cycle) (module M00173, partly present)
(1) Acetyl-CoA <=> Pyruvate. 2 Reduced ferredoxin + Acetyl-CoA + CO2 + 2 H+ <=> 2 Oxidized ferredoxin + Pyruvate + CoA (R01196, EC 1.2.7.11). Catalysed by 2-oxoglutarate/2-oxoacid ferredoxin oxidoreductase subunit alpha: AEB_P1612; 2-oxoglutarate/2-oxoacid ferredoxin oxidoreductase subunit beta: AEB_P1613.
(2) Pyruvate <=> Phosphoenolpyruvate. ATP + Pyruvate + H2O <=> AMP + Phosphoenolpyruvate + Orthophosphate (R00199, EC 2.7.9.2). Catalysed by pyruvate, water dikinase: AEB_P1344, AEB_P1345, AEB_P2662. Alternatively: Reaction R00206 (AEB_P2210), as in step 2 of module M00169.
(3) Phosphoenolpyruvate <=> Oxaloacetate. Reaction R00345 (AEB_P1247), as in step 1 of module M00168.
(4) Oxaloacetate <=> (S)-Malate. Reaction R00342 (AEB_P1662), as in step 2 of module M00168.
(5) (S)-Malate <=> Fumarate. (S)-Malate <=> Fumarate + H2O (R01082, EC 4.2.1.2). Catalysed by fumarate hydratase, class I: AEB_P0608; fumarate hydratase, class II: AEB_P1163.
(6) Fumarate <=> Succinate. Quinone + Succinate <=> Hydroquinone + Fumarate (R02164, EC 1.3.5.1). Catalysed by succinate dehydrogenase flavoprotein subunit: AEB_P1600; succinate dehydrogenase iron-sulfur subunit: AEB_P2115; succinate dehydrogenase cytochrome b subunit: AEB_P1598; succinate dehydrogenase membrane anchor subunit: AEB_P1599.
(7) Succinate <=> Succinyl-CoA. ATP + Succinate + CoA <=> ADP + Orthophosphate + Succinyl-CoA (R00405, EC 6.2.1.5). Catalysed by succinyl-CoA synthetase alpha subunit: AEB_P1660; succinyl-CoA synthetase beta subunit: AEB_P0514.
(8) Succinyl-CoA <=> 2-Oxoglutarate. 2 Reduced ferredoxin + Succinyl-CoA + CO2 + 2 H+ <=> 2 Oxidized ferredoxin + 2-Oxoglutarate + CoA (R01197, EC 1.2.7.11, 1.2.7.3). Catalysed by 2-oxoglutarate/2-oxoacid ferredoxin oxidoreductase subunit alpha: AEB_P1612; 2-oxoglutarate/2-oxoacid ferredoxin oxidoreductase subunit beta: AEB_P1613.
(9) 2-Oxoglutarate <=> Isocitrate. Isocitrate + NADP+ <=> 2-Oxoglutarate + CO2 + NADPH + H+ (R00267, EC 1.1.1.42). Catalysed by isocitrate dehydrogenase: AEB_P1748.
(10) Isocitrate <=> cis-Aconitate. Isocitrate <=> cis-Aconitate + H2O (R01900, EC 4.2.1.3). Catalysed by aconitate hydratase: AEB_P3564.
(11) cis-Aconitate <=> Citrate. Citrate <=> cis-Aconitate + H2O (R01325, EC 4.2.1.3). Catalysed by aconitate hydratase: AEB_P3564.
(12) Citrate <=> (3S)-Citryl-CoA. Reaction R01322. No gene is listed for this step.
(13) (3S)-Citryl-CoA <=> Oxaloacetate + Acetyl-CoA. Reaction R00354. No gene is listed for this step.

## Pentose phosphate pathway (Pentose phosphate cycle) (module M00004, partly present)
(1) beta-D-Glucose 6-phosphate <=> D-Glucono-1,5-lactone 6-phosphate. Reaction R02736 (AEB_P1251), as in step 1 of module M00008. Alternatively: beta-D-Glucose 6-phosphate + NAD+ <=> D-Glucono-1,5-lactone 6-phosphate + NADH + H+ (R10907, EC 1.1.1.363). Catalysed by glucose-6-phosphate 1-dehydrogenase: AEB_P1251.
(2) D-Glucono-1,5-lactone 6-phosphate <=> 6-Phospho-D-gluconate. Reaction R02035 (AEB_P3498, AEB_P2696), as in step 2 of module M00008.
(3) 6-Phospho-D-gluconate <=> D-Ribulose 5-phosphate. Reaction R01528 or R10221. No gene is listed for this step.
(4) D-Ribulose 5-phosphate <=> D-Xylulose 5-phosphate. Reaction R01529 (AEB_P0387), as in step 4 of module M00007.
(5) From the product of step 3: D-Ribulose 5-phosphate <=> D-Ribose 5-phosphate. Reaction R01056 (AEB_P1879), as in step 5 of module M00007.
(6) D-Ribose 5-phosphate + D-Xylulose 5-phosphate <=> Sedoheptulose 7-phosphate + D-Glyceraldehyde 3-phosphate. Reaction R01641 (AEB_P1794), as in step 3 of module M00007.
(7) Sedoheptulose 7-phosphate + D-Glyceraldehyde 3-phosphate <=> D-Erythrose 4-phosphate + D-Fructose 6-phosphate. Reaction R08575 (AEB_P2837), as in step 2 of module M00007.
(8) D-Erythrose 4-phosphate + D-Xylulose 5-phosphate <=> D-Fructose 6-phosphate + D-Glyceraldehyde 3-phosphate. Reaction R01067 (AEB_P1794), as in step 1 of module M00007.
(9) D-Fructose 6-phosphate <=> alpha-D-Glucose 6-phosphate. alpha-D-Glucose 6-phosphate <=> D-Fructose 6-phosphate (R13199, EC 5.3.1.9). Catalysed by glucose-6-phosphate isomerase: AEB_P1981.
(10) alpha-D-Glucose 6-phosphate <=> beta-D-Glucose 6-phosphate (R02739, EC 5.3.1.9). Catalysed by glucose-6-phosphate isomerase: AEB_P1981.

## Phenylacetate degradation, phenylaxetate => acetyl-CoA/succinyl-CoA (module M00878, partly present)
(1) Phenylacetic acid <=> Phenylacetyl-CoA. ATP + Phenylacetic acid + CoA <=> AMP + Diphosphate + Phenylacetyl-CoA (R02539, EC 6.2.1.30). Catalysed by phenylacetate-CoA ligase: AEB_P2413.
(2) Phenylacetyl-CoA <=> 2-(1,2-Epoxy-1,2-dihydrophenyl)acetyl-CoA. Phenylacetyl-CoA + Oxygen + NADPH + H+ <=> 2-(1,2-Epoxy-1,2-dihydrophenyl)acetyl-CoA + H2O + NADP+ (R09838, EC 1.14.13.149). Catalysed by ring-1,2-phenylacetyl-CoA epoxidase subunit PaaA: AEB_P2418; ring-1,2-phenylacetyl-CoA epoxidase subunit PaaB: AEB_P2419; ring-1,2-phenylacetyl-CoA epoxidase subunit PaaC: AEB_P2420; ring-1,2-phenylacetyl-CoA epoxidase subunit PaaD: AEB_P2421; ring-1,2-phenylacetyl-CoA epoxidase subunit PaaE: AEB_P2422.
(3) 2-(1,2-Epoxy-1,2-dihydrophenyl)acetyl-CoA <=> 2-Oxepin-2(3H)-ylideneacetyl-CoA (R09837, EC 5.3.3.18). Catalysed by 2-(1,2-epoxy-1,2-dihydrophenyl)acetyl-CoA isomerase: AEB_P2415.
(4) 2-Oxepin-2(3H)-ylideneacetyl-CoA <=> 3-Oxo-5,6-dehydrosuberyl-CoA semialdehyde. 2-Oxepin-2(3H)-ylideneacetyl-CoA + H2O <=> 3-Oxo-5,6-dehydrosuberyl-CoA semialdehyde (R09836, EC 3.3.2.12). Catalysed by oxepin-CoA hydrolase / 3-oxo-5,6-dehydrosuberyl-CoA semialdehyde dehydrogenase: AEB_P2414.
(5) 3-Oxo-5,6-dehydrosuberyl-CoA semialdehyde <=> 3-Oxo-5,6-dehydrosuberyl-CoA. 3-Oxo-5,6-dehydrosuberyl-CoA semialdehyde + NADP+ + H2O <=> 3-Oxo-5,6-dehydrosuberyl-CoA + NADPH + H+ (R09820, EC 1.2.1.91). Catalysed by oxepin-CoA hydrolase / 3-oxo-5,6-dehydrosuberyl-CoA semialdehyde dehydrogenase: AEB_P2414.
(6) 3-Oxo-5,6-dehydrosuberyl-CoA <=> 5-Carboxy-2-pentenoyl-CoA. 3-Oxo-5,6-dehydrosuberyl-CoA + CoA <=> 5-Carboxy-2-pentenoyl-CoA + Acetyl-CoA (R09839, EC 2.3.1.223). Catalysed by 2-(1,2-epoxy-1,2-dihydrophenyl)acetyl-CoA isomerase: AEB_P2415.
(7) 5-Carboxy-2-pentenoyl-CoA <=> (3S)-3-Hydroxyadipyl-CoA. 5-Carboxy-2-pentenoyl-CoA + H2O <=> (3S)-3-Hydroxyadipyl-CoA (R06942, EC 4.2.1.17). Catalysed by enoyl-CoA hydratase: AEB_P0068, AEB_P2454.
(8) (3S)-3-Hydroxyadipyl-CoA <=> 3-Oxoadipyl-CoA. (3S)-3-Hydroxyadipyl-CoA + NAD+ <=> 3-Oxoadipyl-CoA + NADH + H+ (R06941, EC 1.1.1.157). Catalysed by 3-hydroxybutyryl-CoA dehydrogenase: AEB_P0756, AEB_P2453.
(9) 3-Oxoadipyl-CoA <=> Succinyl-CoA. Succinyl-CoA + Acetyl-CoA <=> CoA + 3-Oxoadipyl-CoA (R00829, EC 2.3.1.174). Catalysed by 3-oxoadipyl-CoA thiolase: AEB_P0136, AEB_P2417, AEB_P2431, AEB_P2449.

## Xylene degradation, xylene => methylbenzoate (module M00537, partly present)
(1) p-Xylene <=> 4-Methylbenzyl alcohol. Reaction R05288. No gene is listed for this step.
(2) 4-Methylbenzyl alcohol <=> p-Tolualdehyde. 4-Methylbenzyl alcohol + NAD+ <=> p-Tolualdehyde + NADH + H+ (R05282, EC 1.1.1.90). Catalysed by aryl-alcohol dehydrogenase: AEB_P1217, AEB_P2467, AEB_P2593.
(3) p-Tolualdehyde <=> Toluate. p-Tolualdehyde + NADP+ + H2O <=> Toluate + NADPH + H+ (R05289, EC 1.2.1.28). Catalysed by benzaldehyde dehydrogenase (NAD): AEB_P0219.
(4) New starting compound: o-Xylene <=> 2-Methylbenzyl alcohol. Reaction R05442. No gene is listed for this step.
(5) 2-Methylbenzyl alcohol <=> 2-Methylbenzaldehyde. 2-Methylbenzyl alcohol + NAD+ <=> 2-Methylbenzaldehyde + NADH + H+ (R05348, EC 1.1.1.90). Catalysed by aryl-alcohol dehydrogenase: AEB_P1217, AEB_P2467, AEB_P2593.
(6) 2-Methylbenzaldehyde <=> o-Toluate. 2-Methylbenzaldehyde + NADP+ + H2O <=> o-Toluate + NADPH + H+ (R05663, EC 1.2.1.28). Catalysed by benzaldehyde dehydrogenase (NAD): AEB_P0219.
(7) New starting compound: m-Xylene <=> 3-Methylbenzyl alcohol. Reaction R05443. No gene is listed for this step.
(8) 3-Methylbenzyl alcohol <=> 3-Methylbenzaldehyde. 3-Methylbenzyl alcohol + NAD+ <=> 3-Methylbenzaldehyde + NADH + H+ (R05347, EC 1.1.1.90). Catalysed by aryl-alcohol dehydrogenase: AEB_P1217, AEB_P2467, AEB_P2593.
(9) 3-Methylbenzaldehyde <=> m-Methylbenzoate. 3-Methylbenzaldehyde + NADP+ + H2O <=> m-Methylbenzoate + NADPH + H+ (R05664, EC 1.2.1.28). Catalysed by benzaldehyde dehydrogenase (NAD): AEB_P0219.

## Assimilatory sulfate reduction, sulfate => H2S (module M00176, partly present)
(1) Sulfate <=> Adenylyl sulfate. ATP + Sulfate <=> Diphosphate + Adenylyl sulfate (R00529, EC 2.7.7.4). Catalysed by bifunctional enzyme CysN/CysC: AEB_P0102; sulfate adenylyltransferase subunit 2: AEB_P0103.
(2) Adenylyl sulfate <=> 3'-Phosphoadenylyl sulfate. ATP + Adenylyl sulfate <=> ADP + 3'-Phosphoadenylyl sulfate (R00509, EC 2.7.1.25). Catalysed by bifunctional enzyme CysN/CysC: AEB_P0102.
(3) 3'-Phosphoadenylyl sulfate <=> Sulfite. Thioredoxin + 3'-Phosphoadenylyl sulfate <=> Thioredoxin disulfide + Sulfite + Adenosine 3',5'-bisphosphate (R02021, EC 1.8.4.8). Catalysed by phosphoadenosine phosphosulfate reductase: AEB_P3235.
(4) Sulfite <=> Hydrogen sulfide. Hydrogen sulfide + 3 NADP+ + 3 H2O <=> Sulfite + 3 NADPH + 3 H+ (R00858, EC 1.8.1.2). Catalysed by sulfite reductase (NADPH) hemoprotein beta-component: AEB_P3233.

## Toluene degradation, toluene => benzoate (module M00538, partly present)
(1) Toluene <=> Benzyl alcohol. Reaction R02550. No gene is listed for this step.
(2) Benzyl alcohol <=> Benzaldehyde. Benzyl alcohol + NAD+ <=> Benzaldehyde + NADH + H+ (R01763, EC 1.1.1.90). Catalysed by aryl-alcohol dehydrogenase: AEB_P1217, AEB_P2467, AEB_P2593.
(3) Benzaldehyde <=> Benzoate. Benzaldehyde + NAD+ + H2O <=> Benzoate + NADH + H+ (R01419, EC 1.2.1.28). Catalysed by benzaldehyde dehydrogenase (NAD): AEB_P0219.

## Further reactions
  Acetyl-CoA <=> Malonyl-CoA. ATP + Acetyl-CoA + HCO3- <=> ADP + Orthophosphate + Malonyl-CoA (R00742, EC 6.4.1.2). Catalysed by acetyl-CoA carboxylase, biotin carboxylase subunit: AEB_P1342, AEB_P2807; acetyl-CoA carboxylase carboxyl transferase subunit alpha: AEB_P1993; acetyl-CoA carboxylase carboxyl transferase subunit beta: AEB_P1526; acetyl-CoA carboxylase biotin carboxyl carrier protein: AEB_P1343, AEB_P2806.
  3-Hydroxypropionyl-CoA <=> Propenoyl-CoA. 3-Hydroxypropionyl-CoA <=> Propenoyl-CoA + H2O (R03045, EC 4.2.1.17). Catalysed by enoyl-CoA hydratase: AEB_P0068, AEB_P2454.
  Propanoyl-CoA <=> (S)-Methylmalonyl-CoA. ATP + Propanoyl-CoA + HCO3- <=> ADP + Orthophosphate + (S)-Methylmalonyl-CoA (R01859, EC 6.4.1.3). Catalysed by propionyl-CoA carboxylase alpha subunit: AEB_P1333; propionyl-CoA carboxylase beta subunit: AEB_P1984.
  (S)-Methylmalonyl-CoA <=> (R)-Methylmalonyl-CoA. (R)-Methylmalonyl-CoA <=> (S)-Methylmalonyl-CoA (R02765, EC 5.1.99.1). Catalysed by methylmalonyl-CoA/ethylmalonyl-CoA epimerase: AEB_P1338.
  (R)-Methylmalonyl-CoA <=> Succinyl-CoA (R00833, EC 5.4.99.2). Catalysed by methylmalonyl-CoA mutase: AEB_P1337.
  Crotonoyl-CoA <=> (S)-3-Hydroxybutanoyl-CoA. (S)-3-Hydroxybutanoyl-CoA <=> Crotonoyl-CoA + H2O (R03026, EC 4.2.1.17). Catalysed by enoyl-CoA hydratase: AEB_P0068, AEB_P2454.
  (S)-3-Hydroxybutanoyl-CoA <=> Acetoacetyl-CoA. (S)-3-Hydroxybutanoyl-CoA + NAD+ <=> Acetoacetyl-CoA + NADH + H+ (R01975, EC 1.1.1.35). Catalysed by 3-hydroxyacyl-CoA dehydrogenase: AEB_P2411.
  Acetoacetyl-CoA <=> Acetyl-CoA. 2 Acetyl-CoA <=> CoA + Acetoacetyl-CoA (R00238, EC 2.3.1.9). Catalysed by acetyl-CoA C-acetyltransferase: AEB_P2130.
  2-Hydroxymuconate <=> gamma-Oxalocrotonate (R03966, EC 5.3.2.6). Catalysed by 4-oxalocrotonate tautomerase: AEB_P2478.
  2-Hydroxy-5-methyl-cis,cis-muconate <=> 2-Oxo-5-methyl-cis-muconate (R05389, EC 5.3.2.6). Catalysed by 4-oxalocrotonate tautomerase: AEB_P2478.
  Acetoacetyl-CoA <=> (R)-3-Hydroxybutanoyl-CoA. (R)-3-Hydroxybutanoyl-CoA + NADP+ <=> Acetoacetyl-CoA + NADPH + H+ (R01977, EC 1.1.1.36). Catalysed by acetoacetyl-CoA reductase: AEB_P0357.
  (2S)-Ethylmalonyl-CoA <=> (2R)-Ethylmalonyl-CoA (R09979, EC 5.1.99.1). Catalysed by methylmalonyl-CoA/ethylmalonyl-CoA epimerase: AEB_P1338.
  Oxaloacetate + Acetyl-CoA <=> Citrate. Citrate + CoA <=> Acetyl-CoA + H2O + Oxaloacetate (R00351, EC 2.3.3.1). Catalysed by citrate synthase: AEB_P2161.
  Isocitrate <=> Oxalosuccinate. Isocitrate + NADP+ <=> Oxalosuccinate + NADPH + H+ (R01899, EC 1.1.1.42). Catalysed by isocitrate dehydrogenase: AEB_P1748.
  Oxalosuccinate <=> 2-Oxoglutarate. Oxalosuccinate <=> 2-Oxoglutarate + CO2 (R00268, EC 1.1.1.42). Catalysed by isocitrate dehydrogenase: AEB_P1748.
  2-Oxoglutarate <=> L-Glutamate. L-Glutamate + NADP+ + H2O <=> 2-Oxoglutarate + Ammonia + NADPH + H+ (R00248, EC 1.4.1.13). Catalysed by glutamate synthase (NADPH) large chain: AEB_P0338; glutamate synthase (NADPH) small chain: AEB_P0339.
  5-Aminopentanoate <=> 5-Oxopentanoate. 5-Aminopentanoate + 2-Oxoglutarate <=> 5-Oxopentanoate + L-Glutamate (R02274, EC 2.6.1.48). Catalysed by 4-aminobutyrate aminotransferase / (S)-3-amino-2-methylpropionate transaminase / 5-aminovalerate transaminase: AEB_P3124.
  5-Oxopentanoate <=> Glutarate. 5-Oxopentanoate + NAD+ + H2O <=> Glutarate + NADH + H+ (R02401, EC 1.2.1.20). Catalysed by succinate-semialdehyde dehydrogenase / glutarate-semialdehyde dehydrogenase: AEB_P0978, AEB_P2450, AEB_P3125.
  Glutarate <=> Glutaryl-CoA. Glutarate + Succinyl-CoA <=> Glutaryl-CoA + Succinate (R13035, EC 2.8.3.-). Catalysed by glutaryl-CoA transferase: AEB_P1348, AEB_P2452.
  Glutaryl-CoA <=> Crotonoyl-CoA. Glutaryl-CoA + Electron-transferring flavoprotein <=> Crotonoyl-CoA + Reduced electron-transferring flavoprotein + CO2 (R02488, EC 1.3.8.6). Catalysed by glutaryl-CoA dehydrogenase: AEB_P1357.
  Glycine <=> L-Serine. 5,10-Methylenetetrahydrofolate + Glycine + H2O <=> Tetrahydrofolate + L-Serine (R00945, EC 2.1.2.1). Catalysed by glycine hydroxymethyltransferase: AEB_P1878.
  2-Phospho-D-glycerate <=> Phosphoenolpyruvate. 2-Phospho-D-glycerate <=> Phosphoenolpyruvate + H2O (R00658, EC 4.2.1.11). Catalysed by enolase 1/2/3: AEB_P1894, AEB_P2661.
  trans-Cinnamate <=> cis-3-(3-Carboxyethenyl)-3,5-cyclohexadiene-1,2-diol. trans-Cinnamate + Oxygen + NADH + H+ <=> cis-3-(3-Carboxyethenyl)-3,5-cyclohexadiene-1,2-diol + NAD+ (R06783, EC 1.14.12.19). Catalysed by 3-phenylpropionate/trans-cinnamate dioxygenase ferredoxin reductase component: AEB_P0367.
  Acetate <=> Acetyl-CoA. ATP + Acetate + CoA <=> AMP + Diphosphate + Acetyl-CoA (R00235, EC 6.2.1.1). Catalysed by acetyl-CoA synthetase: AEB_P1352.
  Formate + Tetrahydrofolate <=> 10-Formyltetrahydrofolate. Tetrahydrofolate + Formate + ATP <=> ADP + Orthophosphate + 10-Formyltetrahydrofolate (R00943, EC 6.3.4.3). Catalysed by formate--tetrahydrofolate ligase: AEB_P2893.
  10-Formyltetrahydrofolate <=> 5,10-Methenyltetrahydrofolate. 5,10-Methenyltetrahydrofolate + H2O <=> 10-Formyltetrahydrofolate + H+ (R01655, EC 3.5.4.9). Catalysed by methylenetetrahydrofolate dehydrogenase (NADP+) / methenyltetrahydrofolate cyclohydrolase: AEB_P0994.
  5,10-Methenyltetrahydrofolate <=> 5,10-Methylenetetrahydrofolate. 5,10-Methylenetetrahydrofolate + NADP+ <=> 5,10-Methenyltetrahydrofolate + NADPH (R01220, EC 1.5.1.5). Catalysed by methylenetetrahydrofolate dehydrogenase (NADP+) / methenyltetrahydrofolate cyclohydrolase: AEB_P0994.
  5,10-Methylenetetrahydrofolate <=> 5-Methyltetrahydrofolate. 5-Methyltetrahydrofolate + NAD+ <=> 5,10-Methylenetetrahydrofolate + NADH + H+ (R07168, EC 1.5.1.54). Catalysed by methylenetetrahydrofolate reductase (NADH): AEB_P0993.
  (2R)-3-Sulfolactate <=> 3-Sulfopyruvate. (2R)-3-Sulfolactate + NAD+ <=> 3-Sulfopyruvate + NADH + H+ (R07136, EC 1.1.1.37). Catalysed by malate dehydrogenase: AEB_P1662.
  2-Hydroxy-5-carboxymethylmuconate semialdehyde <=> 5-Carboxymethyl-2-hydroxymuconate. 2-Hydroxy-5-carboxymethylmuconate semialdehyde + NAD+ + H2O <=> 5-Carboxymethyl-2-hydroxymuconate + NADH + H+ (R04418, EC 1.1.1.312). Catalysed by 2-hydroxy-4-carboxymuconate semialdehyde hemiacetal dehydrogenase: AEB_P0241.
  3-Oxopropanoate <=> Acetyl-CoA. 3-Oxopropanoate + CoA + NAD+ <=> Acetyl-CoA + CO2 + NADH + H+ (R00705, EC 1.2.1.18, 1.2.1.27). Catalysed by malonate-semialdehyde dehydrogenase (acetylating) / methylmalonate-semialdehyde dehydrogenase: AEB_P3134.
  3-Oxopropanoate <=> Acetyl-CoA. 3-Oxopropanoate + CoA + NADP+ <=> Acetyl-CoA + CO2 + NADPH + H+ (R00706, EC 1.2.1.18). Catalysed by malonate-semialdehyde dehydrogenase (acetylating) / methylmalonate-semialdehyde dehydrogenase: AEB_P3134.
  D-Fructose 6-phosphate <=> D-Fructose 1,6-bisphosphate. ATP + D-Fructose 6-phosphate <=> ADP + D-Fructose 1,6-bisphosphate (R00756, EC 2.7.1.11). Catalysed by 6-phosphofructokinase 2: AEB_P0340, AEB_P2671.
  Oxaloacetate <=> Phosphoenolpyruvate. ATP + Oxaloacetate <=> ADP + Phosphoenolpyruvate + CO2 (R00341, EC 4.1.1.49). Catalysed by phosphoenolpyruvate carboxykinase (ATP): AEB_P2883.
  3-(Methylthio)propanoyl-CoA <=> 3-(Methylthio)acryloyl-CoA. 3-(Methylthio)propanoyl-CoA + Acceptor <=> 3-(Methylthio)acryloyl-CoA + Reduced acceptor (R11130, EC 1.3.99.41). Catalysed by 3-(methylsulfanyl)propanoyl-CoA dehydrogenase: AEB_P2214.
  (Z)-But-2-ene-1,2,3-tricarboxylate <=> (2S,3R)-3-Hydroxybutane-1,2,3-tricarboxylate. (2S,3R)-3-Hydroxybutane-1,2,3-tricarboxylate <=> (Z)-But-2-ene-1,2,3-tricarboxylate + H2O (R04425, EC 4.2.1.99). Catalysed by aconitate hydratase A / 2-methylisocitrate dehydratase: AEB_P3564.
  Acetaldehyde <=> Acetate. Acetaldehyde + NAD+ + H2O <=> Acetate + NADH + H+ (R00710, EC 1.2.1.3). Catalysed by aldehyde dehydrogenase (NAD+): AEB_P1072, AEB_P1873; alcohol / (R,R)-butanediol / aldehyde dehydrogenase: AEB_P2683.
  Acetate <=> Acetyl-CoA. ATP + Acetate + CoA <=> ADP + Acetyl-CoA + Orthophosphate (R00229, EC 6.2.1.13). Catalysed by acetate---CoA ligase (ADP-forming): AEB_P1355.
  Succinate <=> Succinyl-CoA. Succinyl-CoA + Acetate <=> Acetyl-CoA + Succinate (R10343, EC 2.8.3.18). Catalysed by succinyl-CoA:acetate CoA-transferase: AEB_P2600.
  Fumarate + Acetoacetate <=> 4-Fumarylacetoacetate. Acetoacetate + Fumarate <=> 4-Fumarylacetoacetate + H2O (R01364, EC 3.7.1.2). Catalysed by fumarylacetoacetate (FAA) hydrolase: AEB_P0941.
  (S)-Malate <=> Glyoxylate. (S)-Malate + CoA <=> Acetyl-CoA + H2O + Glyoxylate (R00472, EC 2.3.3.9). Catalysed by malate synthase: AEB_P1699.
  Pyruvate <=> Phosphoenolpyruvate. ATP + Pyruvate <=> ADP + Phosphoenolpyruvate (R00200, EC 2.7.1.40). Catalysed by pyruvate kinase: AEB_P0207.
  Phosphonoacetaldehyde <=> Acetaldehyde. Phosphonoacetaldehyde + H2O <=> Acetaldehyde + Orthophosphate (R00747, EC 3.11.1.1). Catalysed by phosphonoacetaldehyde hydrolase: AEB_P1097.
  Pyruvate <=> Acetyl-CoA. Pyruvate + CoA + NAD+ <=> Acetyl-CoA + CO2 + NADH + H+ (R00209, EC 1.2.1.104). Catalysed by pyruvate dehydrogenase E1 component subunit alpha: AEB_P2191; pyruvate dehydrogenase E1 component subunit beta: AEB_P2192; dihydrolipoyl dehydrogenase: AEB_P1657, AEB_P2256; pyruvate dehydrogenase E2 component (dihydrolipoyllysine-residue acetyltransferase): AEB_P2253.
  Succinate semialdehyde <=> Succinate. Succinate semialdehyde + NAD+ + H2O <=> Succinate + NADH + H+ (R00713, EC 1.2.1.16). Catalysed by succinate-semialdehyde dehydrogenase / glutarate-semialdehyde dehydrogenase: AEB_P0978, AEB_P2450, AEB_P3125.
  Succinate semialdehyde <=> Succinate. Succinate semialdehyde + NADP+ + H2O <=> Succinate + NADPH + H+ (R00714, EC 1.2.1.16, 1.2.1.79). Catalysed by succinate-semialdehyde dehydrogenase / glutarate-semialdehyde dehydrogenase: AEB_P0978, AEB_P2450, AEB_P3125.
  (S)-3-Hydroxybutanoyl-CoA <=> Acetoacetyl-CoA. (S)-3-Hydroxybutanoyl-CoA + NADP+ <=> Acetoacetyl-CoA + NADPH + H+ (R01976, EC 1.1.1.157). Catalysed by 3-hydroxybutyryl-CoA dehydrogenase: AEB_P0756, AEB_P2453.
  4-Methylcatechol <=> 3-Methyl-cis,cis-hexadienedioate. 4-Methylcatechol + Oxygen <=> 3-Methyl-cis,cis-hexadienedioate (R05299, EC 1.13.11.1). Catalysed by catechol 1,2-dioxygenase: AEB_P2438.
  3-Methyl-cis,cis-hexadienedioate <=> 3-Methylmuconolactone (R09229, EC 5.5.1.1). Catalysed by muconate cycloisomerase: AEB_P2440.
  Adipyl-CoA <=> 5-Carboxy-2-pentenoyl-CoA. Adipyl-CoA + FAD <=> 5-Carboxy-2-pentenoyl-CoA + FADH2 (R06943, EC 1.3.99.-). Catalysed by acyl-CoA dehydrogenase: AEB_P2456.
  L-Glutamate <=> L-Glutamine. 2 L-Glutamate + NADP+ <=> L-Glutamine + 2-Oxoglutarate + NADPH + H+ (R00114, EC 1.4.1.13). Catalysed by glutamate synthase (NADPH) large chain: AEB_P0338; glutamate synthase (NADPH) small chain: AEB_P0339.
  L-Glutamate <=> 2-Oxoglutarate. L-Glutamate + NAD+ + H2O <=> 2-Oxoglutarate + Ammonia + NADH + H+ (R00243, EC 1.4.1.2). Catalysed by glutamate dehydrogenase: AEB_P0366.
  2-Oxoglutarate <=> Succinyl-CoA. 2-Oxoglutarate + CoA + NAD+ <=> Succinyl-CoA + CO2 + NADH + H+ (R08549, EC 1.2.1.105). Catalysed by 2-oxoglutarate dehydrogenase E1 component: AEB_P1659; dihydrolipoyl dehydrogenase: AEB_P1657, AEB_P2256; 2-oxoglutarate dehydrogenase E2 component (dihydrolipoamide succinyltransferase): AEB_P1658.
  4-Aminobutanoate <=> Succinate semialdehyde. 4-Aminobutanoate + 2-Oxoglutarate <=> Succinate semialdehyde + L-Glutamate (R01648, EC 2.6.1.19). Catalysed by 4-aminobutyrate aminotransferase / (S)-3-amino-2-methylpropionate transaminase / 5-aminovalerate transaminase: AEB_P3124.
